One subsystem of Gut microbiome atlas model msp_0905c, a genome-scale metabolic model of Treponema succinifaciens (metagenomic species pangenome msp_0905c): 9 reactions.
The model file names no subsystems; reactions are grouped by the subsystem or pathway that their identifiers have in BiGG, VMH, KEGG or MetaCyc, so a group may be only a fragment of its pathway.

- H2O + 2 NAD + UDP-glucose → 2 NADH + 3 H+ + UDPglucuronate in the cytosol. UDPglucose:NAD+ oxidoreductase (EC 1.1.1.22), no gene assigned.
- Xylose ⇌ D-Lyxulose in the cytosol. D-Xylose ketol-isomerase (EC 5.3.1.5), no gene assigned.
- ATP + D-Lyxulose → ADP + D-Xylulose5-phosphate in the cytosol. ATP:D-xylulose 5-phosphotransferase (EC 2.7.1.17), no gene assigned.
- ATP + D-Ribulose → ADP + D-Ribulose5-phosphate in the cytosol. ATP:D-ribulose 5-phosphotransferase (EC 2.7.1.16, 2.7.1.47), no gene assigned.
- D-Altronate → H2O + 2-keto-3-deoxygluconate in the cytosol. D-Altronate hydro-lyase (EC 4.2.1.7), no gene assigned.
- ATP + L-Ribulose → ADP + L-ribulose-5-phosphate in the cytosol. ATP:L-ribulose 5-phosphotransferase (EC 2.7.1.16), no gene assigned.
- NADH + H+ + 2,3-Dioxo-L-gulonate → NAD + 3-Dehydro-L-gulonate in the cytosol. 3-Dehydro-L-gulonate:NAD+ 2-oxidoreductase (EC 1.1.1.130), no gene assigned.
- NADPH + H+ + 2,3-Dioxo-L-gulonate → NADP + 3-Dehydro-L-gulonate in the cytosol. 3-Dehydro-L-gulonate:NADP+ 2-oxidoreductase (EC 1.1.1.130), no gene assigned.
- H2O + Glucuronide → Alcohol + Glucuronate in the cytosol. beta-D-Glucuronoside glucuronosohydrolase (EC 3.2.1.31), no gene assigned.

Subsystem: Pentose and glucuronate interconversions